One subsystem of AGORA2 Staphylococcus aureus subsp aureus IS 88, a genome-scale metabolic model of Staphylococcus aureus subsp aureus IS 88, version 2.01: 10 reactions and 4 genes.

- dCMP + H2O + H+ ⇌ dUMP + Ammonium in the cytosol. DCMP Deaminase (EC 3.5.4.12), encoded by IS88_RS14730. Rhea 22927; KEGG R01663; MetaNetX MNXR97185.
- dUMP + H2O → Deoxyuridine + phosphate in the cytosol. 5-Nucleotidase (dUMP) (EC 3.1.3.5, 3.1.3.89), encoded by IS88_RS16520. Rhea 29358; KEGG R02102; MetaNetX MNXR102028.
- H2O + UMP → phosphate + Uridine in the cytosol. 5-Nucleotidase (UMP) (EC 3.1.3.5), encoded by IS88_RS16520. Rhea 29362; KEGG R00963; MetaNetX MNXR102032.
- phosphate + Uridine ⇌ alpha-D-Ribose 1-phosphate + uracil in the cytosol. Pyrimidine-Nucleoside Phosphorylase (Uracil) (EC 2.4.2.2, 2.4.2.3), encoded by IS88_RS06335. Rhea 24391; KEGG R01876; MetaNetX MNXR103377.
- cytosine + alpha-D-Ribose 1-phosphate ⇌ Cytidine + phosphate in the cytosol. pyrimidine nucleoside phosphorylase cytosine (EC 2.4.2.2), encoded by IS88_RS06335. MetaNetX MNXR4547.
- Cytidine + H2O + H+ → Ammonium + Uridine in the cytosol. Cytidine Deaminase (EC 3.5.4.5), encoded by IS88_RS14630. Rhea 16072; KEGG R01878; MetaNetX MNXR97039.
- dCMP + H2O → Deoxycytidine + phosphate in the cytosol. 5-Nucleotidase (dCMP) (EC 3.1.3.5, 3.1.3.89), encoded by IS88_RS16520. Rhea 29366; KEGG R01664; MetaNetX MNXR102033.
- Deoxycytidine + H2O + H+ → Deoxyuridine + Ammonium in the cytosol. Deoxycytidine Deaminase (EC 3.5.4.5), encoded by IS88_RS14630. Rhea 13436; KEGG R02485; MetaNetX MNXR97207.
- CMP + H2O → Cytidine + phosphate in the cytosol. 5-Nucleotidase (CMP) (EC 3.1.3.5, 3.1.3.91), encoded by IS88_RS16520. Rhea 29370; KEGG R00511; MetaNetX MNXR102034.
- dTMP + H2O → phosphate + Thymidine in the cytosol. 5-Nucleotidase (dTMP) (EC 3.1.3.35, 3.1.3.5, 3.1.3.89), encoded by IS88_RS16520. Rhea 11083; KEGG R01569; MetaNetX MNXR102035.

Subsystem: Pyrimidine catabolism